# Carbon metabolism - Marinobacter sp. MMG032
KEGG pathway mamm01200
Organism: Marinobacter sp. MMG032 (Prokaryotes > Bacteria > other Gammaproteobacteria > Marinobacter)
Derived from the reference map by orthology, which does not show that the pathway is active here.
Only part of this genome's gene assignments is listed here.
Class: Pathway map

## Glycolysis (Embden-Meyerhof pathway), glucose => pyruvate (module M00001, complete in this genome)
(1) alpha-D-Glucose => alpha-D-Glucose 6-phosphate. Reaction R01786 or R02189 or R09085.
(2) alpha-D-Glucose 6-phosphate <=> D-Fructose 6-phosphate (R13199, EC 5.3.1.9). Catalysed by glucose-6-phosphate isomerase: pgi (ABNF92_07705).
(3) D-Fructose 6-phosphate => D-Fructose 1,6-bisphosphate. Reaction R00756 or R05805.
(4) D-Fructose 1,6-bisphosphate <=> Glycerone phosphate + D-Glyceraldehyde 3-phosphate (R01068, EC 4.1.2.13). Catalysed by fructose-bisphosphate aldolase, class II: fba (ABNF92_14715).
(5) Glycerone phosphate <=> D-Glyceraldehyde 3-phosphate. D-Glyceraldehyde 3-phosphate <=> Glycerone phosphate (R01015, EC 5.3.1.1). Catalysed by triosephosphate isomerase (TIM): tpiA (ABNF92_13680).
(6) D-Glyceraldehyde 3-phosphate <=> 3-Phospho-D-glyceroyl phosphate. Reaction R01061 or R01063.
(7) 3-Phospho-D-glyceroyl phosphate <=> 3-Phospho-D-glycerate. Reaction R01512.
(8) 3-Phospho-D-glycerate <=> 2-Phospho-D-glycerate. 2-Phospho-D-glycerate <=> 3-Phospho-D-glycerate (R01518, EC 5.4.2.12). Catalysed by 2,3-bisphosphoglycerate-independent phosphoglycerate mutase: gpmM (ABNF92_14015).
(9) 2-Phospho-D-glycerate <=> Phosphoenolpyruvate. 2-Phospho-D-glycerate <=> Phosphoenolpyruvate + H2O (R00658, EC 4.2.1.11). Catalysed by enolase 1/2/3: eno (ABNF92_03050).
(10) Phosphoenolpyruvate => Pyruvate. ATP + Pyruvate <=> ADP + Phosphoenolpyruvate (R00200, EC 2.7.1.40). Catalysed by pyruvate kinase: pyk (ABNF92_18440).

## Pentose phosphate pathway, non-oxidative phase, fructose-6P => ribose-5P (module M00007, complete in this genome)
(1) D-Fructose 6-phosphate + D-Glyceraldehyde 3-phosphate <=> D-Erythrose 4-phosphate + D-Xylulose 5-phosphate (R01067, EC 2.2.1.1). Catalysed by transketolase: tkt (ABNF92_14700).
(2) D-Erythrose 4-phosphate + D-Fructose 6-phosphate <=> Sedoheptulose 7-phosphate + D-Glyceraldehyde 3-phosphate. Sedoheptulose 7-phosphate + D-Glyceraldehyde 3-phosphate <=> D-Erythrose 4-phosphate + D-Fructose 6-phosphate (R08575, EC 2.2.1.2). Catalysed by transaldolase: tal (ABNF92_18070).
(3) Sedoheptulose 7-phosphate + D-Glyceraldehyde 3-phosphate <=> D-Ribose 5-phosphate + D-Xylulose 5-phosphate (R01641, EC 2.2.1.1). Catalysed by transketolase: tkt.
(4) D-Xylulose 5-phosphate <=> D-Ribulose 5-phosphate. D-Ribulose 5-phosphate <=> D-Xylulose 5-phosphate (R01529, EC 5.1.3.1). Catalysed by ribulose-phosphate 3-epimerase: rpe (ABNF92_12705).
(5) D-Ribulose 5-phosphate <=> D-Ribose 5-phosphate. D-Ribose 5-phosphate <=> D-Ribulose 5-phosphate (R01056, EC 5.3.1.6). Catalysed by ribose 5-phosphate isomerase A: rpiA (ABNF92_13090).

## Methylcitrate cycle (module M00982, complete in this genome)
(1) Oxaloacetate + Propanoyl-CoA <=> 2-Methylcitrate. 2-Methylcitrate + CoA <=> Propanoyl-CoA + Oxaloacetate + H2O (R00931, EC 2.3.3.5). Catalysed by 2-methylcitrate synthase: prpC (ABNF92_19285).
(2) 2-Methylcitrate => 2-Methyl-trans-aconitate. 2-Methylcitrate <=> 2-Methyl-trans-aconitate + H2O (R11263, EC 4.2.1.117). Catalysed by 2-methylcitrate dehydratase (2-methyl-trans-aconitate forming): acnD (ABNF92_19290).
(3) 2-Methyl-trans-aconitate <=> (Z)-But-2-ene-1,2,3-tricarboxylate (R11264, EC 5.3.3.-). Catalysed by 2-methylaconitate isomerase: prpF (ABNF92_19295).
Alternative to steps 2-3: 2-Methylcitrate => (Z)-But-2-ene-1,2,3-tricarboxylate. 2-Methylcitrate <=> (Z)-But-2-ene-1,2,3-tricarboxylate + H2O (R04424, EC 4.2.1.79). Catalysed by 2-methylcitrate dehydratase: prpD (ABNF92_19310).
(4) (Z)-But-2-ene-1,2,3-tricarboxylate <=> (2S,3R)-3-Hydroxybutane-1,2,3-tricarboxylate. (2S,3R)-3-Hydroxybutane-1,2,3-tricarboxylate <=> (Z)-But-2-ene-1,2,3-tricarboxylate + H2O (R04425, EC 4.2.1.99). Catalysed by aconitate hydratase A / 2-methylisocitrate dehydratase: acnA (ABNF92_11965).
(5) (2S,3R)-3-Hydroxybutane-1,2,3-tricarboxylate <=> Succinate. (2S,3R)-3-Hydroxybutane-1,2,3-tricarboxylate <=> Pyruvate + Succinate (R00409, EC 4.1.3.30). Catalysed by methylisocitrate lyase: prpB (ABNF92_19280).
(6) Succinate <=> Fumarate. Quinone + Succinate <=> Hydroquinone + Fumarate (R02164, EC 1.3.5.1). Catalysed by succinate dehydrogenase flavoprotein subunit: sdhA (ABNF92_01795); succinate dehydrogenase cytochrome b subunit: sdhC (ABNF92_01805); succinate dehydrogenase membrane anchor subunit: sdhD (ABNF92_01800).
(7) Fumarate <=> (S)-Malate. Reaction R01082.
(8) (S)-Malate => Oxaloacetate. Reaction R00342 or R00361.

## Serine biosynthesis, glycerate-3P => serine (module M00020, complete in this genome)
(1) 3-Phospho-D-glycerate => 3-Phosphonooxypyruvate. 3-Phospho-D-glycerate + NAD+ <=> 3-Phosphonooxypyruvate + NADH + H+ (R01513, EC 1.1.1.95). Catalysed by D-3-phosphoglycerate dehydrogenase / 2-oxoglutarate reductase: serA (ABNF92_16455).
(2) 3-Phosphonooxypyruvate => O-Phospho-L-serine. O-Phospho-L-serine + 2-Oxoglutarate <=> 3-Phosphonooxypyruvate + L-Glutamate (R04173, EC 2.6.1.52). Catalysed by phosphoserine aminotransferase: serC (ABNF92_02575).
(3) O-Phospho-L-serine => L-Serine. O-Phospho-L-serine + H2O <=> L-Serine + Orthophosphate (R00582, EC 3.1.3.3). Catalysed by phosphoserine phosphatase: serB (ABNF92_16615).

## Entner-Doudoroff pathway, glucose-6P => glyceraldehyde-3P + pyruvate (module M00008, complete in this genome)
(1) beta-D-Glucose 6-phosphate => D-Glucono-1,5-lactone 6-phosphate. beta-D-Glucose 6-phosphate + NADP+ <=> D-Glucono-1,5-lactone 6-phosphate + NADPH + H+ (R02736, EC 1.1.1.363, 1.1.1.49). Catalysed by glucose-6-phosphate 1-dehydrogenase: zwf (ABNF92_18425).
(2) D-Glucono-1,5-lactone 6-phosphate => 6-Phospho-D-gluconate. D-Glucono-1,5-lactone 6-phosphate + H2O <=> 6-Phospho-D-gluconate (R02035, EC 3.1.1.31). Catalysed by 6-phosphogluconolactonase: pgl (ABNF92_18430).
(3) 6-Phospho-D-gluconate => 2-Dehydro-3-deoxy-6-phospho-D-gluconate. 6-Phospho-D-gluconate <=> 2-Dehydro-3-deoxy-6-phospho-D-gluconate + H2O (R02036, EC 4.2.1.12). Catalysed by phosphogluconate dehydratase: edd (ABNF92_18450).
(4) 2-Dehydro-3-deoxy-6-phospho-D-gluconate <=> D-Glyceraldehyde 3-phosphate + Pyruvate. Reaction R05605.

## Pyruvate oxidation, pyruvate => acetyl-CoA (module M00307, complete in this genome)
(1) Pyruvate + Thiamin diphosphate => 2-(alpha-Hydroxyethyl)thiamine diphosphate. Pyruvate + Thiamin diphosphate <=> 2-(alpha-Hydroxyethyl)thiamine diphosphate + CO2 (R00014, EC 1.2.4.1). Catalysed by pyruvate dehydrogenase E1 component: aceE (ABNF92_13805).
(2) 2-(alpha-Hydroxyethyl)thiamine diphosphate + Enzyme N6-(lipoyl)lysine <=> [Dihydrolipoyllysine-residue acetyltransferase] S-acetyldihydrolipoyllysine + Thiamin diphosphate (R03270, EC 1.2.4.1). Catalysed by pyruvate dehydrogenase E1 component: aceE.
(3) [Dihydrolipoyllysine-residue acetyltransferase] S-acetyldihydrolipoyllysine => Acetyl-CoA + Enzyme N6-(dihydrolipoyl)lysine. Acetyl-CoA + Enzyme N6-(dihydrolipoyl)lysine <=> CoA + [Dihydrolipoyllysine-residue acetyltransferase] S-acetyldihydrolipoyllysine (R02569, EC 2.3.1.12). Catalysed by pyruvate dehydrogenase E2 component (dihydrolipoyllysine-residue acetyltransferase): aceF (ABNF92_13810).
Alternative to steps 1-3: Pyruvate => Acetyl-CoA. Pyruvate + CoA + NAD+ <=> Acetyl-CoA + CO2 + NADH + H+ (R00209, EC 1.2.1.104). Catalysed by pyruvate dehydrogenase E1 component: aceE; pyruvate dehydrogenase E2 component (dihydrolipoyllysine-residue acetyltransferase): aceF. Alternatively: 2 Reduced ferredoxin + Acetyl-CoA + CO2 + 2 H+ <=> 2 Oxidized ferredoxin + Pyruvate + CoA (R01196, EC 1.2.7.1). Catalysed by pyruvate-ferredoxin/flavodoxin oxidoreductase: nifJ (ABNF92_12170). Alternatively: Pyruvate + CoA + Oxidized flavodoxin <=> Acetyl-CoA + CO2 + Reduced flavodoxin (R10866, EC 1.2.8.1). Catalysed by pyruvate-ferredoxin/flavodoxin oxidoreductase: nifJ.
(4) Enzyme N6-(dihydrolipoyl)lysine => Enzyme N6-(lipoyl)lysine. Reaction R07618.

## Cysteine biosynthesis, serine => cysteine (module M00021, complete in this genome)
(1) L-Serine => O-Acetyl-L-serine. L-Serine + Acetyl-CoA <=> O-Acetyl-L-serine + CoA (R00586, EC 2.3.1.30). Catalysed by serine O-acetyltransferase: cysE (ABNF92_01965).
(2) O-Acetyl-L-serine + Hydrogen sulfide => L-Cysteine. O-Acetyl-L-serine + Hydrogen sulfide <=> L-Cysteine + Acetate (R00897, EC 2.5.1.47). Catalysed by cysteine synthase: cysK (ABNF92_11875).

## Citrate cycle, first carbon oxidation, oxaloacetate => 2-oxoglutarate (module M00010, complete in this genome)
(1) Oxaloacetate + Acetyl-CoA <=> Citrate. Citrate + CoA <=> Acetyl-CoA + H2O + Oxaloacetate (R00351, EC 2.3.3.5). Catalysed by 2-methylcitrate synthase: prpC.
(2) Citrate => Isocitrate. Citrate <=> cis-Aconitate + H2O (R01325, EC 4.2.1.3). Catalysed by aconitate hydratase A / 2-methylisocitrate dehydratase: acnA. Then: Isocitrate <=> cis-Aconitate + H2O (R01900, EC 4.2.1.3). Catalysed by aconitate hydratase A / 2-methylisocitrate dehydratase: acnA. Alternatively: Citrate <=> Isocitrate (R01324, EC 4.2.1.3). Catalysed by aconitate hydratase A / 2-methylisocitrate dehydratase: acnA.
(3) Isocitrate => 2-Oxoglutarate. Reaction R01899 then R00268 or R00267 or R00709.

## Further reactions
Acetyl-CoA => Malonyl-CoA. ATP + Acetyl-CoA + HCO3- <=> ADP + Orthophosphate + Malonyl-CoA (R00742, EC 6.4.1.2). Catalysed by acetyl-CoA carboxylase, biotin carboxylase subunit: accC (ABNF92_13050); acetyl-CoA carboxylase carboxyl transferase subunit beta: accD (ABNF92_00390); acetyl-CoA carboxylase biotin carboxyl carrier protein: accB (ABNF92_13055).
3-Hydroxypropionyl-CoA => Propenoyl-CoA. 3-Hydroxypropionyl-CoA <=> Propenoyl-CoA + H2O (R03045, EC 4.2.1.17). Catalysed by 3-hydroxyacyl-CoA dehydrogenase / enoyl-CoA hydratase / 3-hydroxybutyryl-CoA epimerase: ABNF92_03275; 3-hydroxyacyl-CoA dehydrogenase / enoyl-CoA hydratase / 3-hydroxybutyryl-CoA epimerase / enoyl-CoA isomerase: fadB (ABNF92_01830).
Crotonoyl-CoA <=> (S)-3-Hydroxybutanoyl-CoA. (S)-3-Hydroxybutanoyl-CoA <=> Crotonoyl-CoA + H2O (R03026, EC 4.2.1.17). Catalysed by 3-hydroxyacyl-CoA dehydrogenase / enoyl-CoA hydratase / 3-hydroxybutyryl-CoA epimerase: ABNF92_03275; 3-hydroxyacyl-CoA dehydrogenase / enoyl-CoA hydratase / 3-hydroxybutyryl-CoA epimerase / enoyl-CoA isomerase: fadB.
(S)-3-Hydroxybutanoyl-CoA <=> Acetoacetyl-CoA. (S)-3-Hydroxybutanoyl-CoA + NAD+ <=> Acetoacetyl-CoA + NADH + H+ (R01975, EC 1.1.1.35). Catalysed by 3-hydroxyacyl-CoA dehydrogenase / enoyl-CoA hydratase / 3-hydroxybutyryl-CoA epimerase: ABNF92_03275; 3-hydroxyacyl-CoA dehydrogenase / enoyl-CoA hydratase / 3-hydroxybutyryl-CoA epimerase / enoyl-CoA isomerase: fadB.
Acetoacetyl-CoA <=> Acetyl-CoA. 2 Acetyl-CoA <=> CoA + Acetoacetyl-CoA (R00238, EC 2.3.1.9). Catalysed by acetyl-CoA C-acetyltransferase: ABNF92_01230.
Pyruvate => Phosphoenolpyruvate. ATP + Pyruvate + H2O <=> AMP + Phosphoenolpyruvate + Orthophosphate (R00199, EC 2.7.9.2). Catalysed by pyruvate, water dikinase: ppsA (ABNF92_18145).
Phosphoenolpyruvate => Oxaloacetate. Orthophosphate + Oxaloacetate <=> H2O + Phosphoenolpyruvate + CO2 (R00345, EC 4.1.1.31). Catalysed by phosphoenolpyruvate carboxylase: ppc (ABNF92_05600).
Succinate <=> Succinyl-CoA. ATP + Succinate + CoA <=> ADP + Orthophosphate + Succinyl-CoA (R00405, EC 6.2.1.5). Catalysed by succinyl-CoA synthetase alpha subunit: sucD (ABNF92_01765); succinyl-CoA synthetase beta subunit: sucC (ABNF92_01770).
Acetoacetyl-CoA <=> (R)-3-Hydroxybutanoyl-CoA. (R)-3-Hydroxybutanoyl-CoA + NADP+ <=> Acetoacetyl-CoA + NADPH + H+ (R01977, EC 1.1.1.36). Catalysed by acetoacetyl-CoA reductase: fabG (ABNF92_15160).
D-Erythrose 4-phosphate + Glycerone phosphate => Sedoheptulose 1,7-bisphosphate. Sedoheptulose 1,7-bisphosphate <=> Glycerone phosphate + D-Erythrose 4-phosphate (R01829, EC 4.1.2.13). Catalysed by fructose-bisphosphate aldolase, class II: fba.
Pyruvate => Oxaloacetate. ATP + Pyruvate + HCO3- <=> ADP + Orthophosphate + Oxaloacetate (R00344, EC 6.4.1.1). Catalysed by pyruvate carboxylase subunit B: oadA (ABNF92_09745).
Glycine => L-Serine. 5,10-Methylenetetrahydrofolate + Glycine + H2O <=> Tetrahydrofolate + L-Serine (R00945, EC 2.1.2.1). Catalysed by glycine hydroxymethyltransferase: glyA (ABNF92_06835).
Glycine => Ammonia. Glycine + Tetrahydrofolate + NAD+ <=> 5,10-Methylenetetrahydrofolate + Ammonia + CO2 + NADH + H+ (R01221, EC 1.4.1.27). Catalysed by glycine cleavage system H protein: gcvH (ABNF92_06980).
beta-D-Glucose 6-phosphate => D-Glucono-1,5-lactone 6-phosphate. beta-D-Glucose 6-phosphate + NAD+ <=> D-Glucono-1,5-lactone 6-phosphate + NADH + H+ (R10907, EC 1.1.1.363). Catalysed by glucose-6-phosphate 1-dehydrogenase: zwf.
Acetyl phosphate <=> Acetyl-CoA. Acetyl-CoA + Orthophosphate <=> CoA + Acetyl phosphate (R00230, EC 2.3.1.8). Catalysed by phosphate acetyltransferase: pta (ABNF92_01905).
Acetate => Acetyl-CoA. ATP + Acetate + CoA <=> AMP + Diphosphate + Acetyl-CoA (R00235, EC 6.2.1.1). Catalysed by acetyl-CoA synthetase: ABNF92_05025, acs (ABNF92_05525).
10-Formyltetrahydrofolate => 5,10-Methenyltetrahydrofolate. 5,10-Methenyltetrahydrofolate + H2O <=> 10-Formyltetrahydrofolate + H+ (R01655, EC 3.5.4.9). Catalysed by methylenetetrahydrofolate dehydrogenase (NADP+) / methenyltetrahydrofolate cyclohydrolase: folD (ABNF92_18350).
5,10-Methenyltetrahydrofolate => 5,10-Methylenetetrahydrofolate. 5,10-Methylenetetrahydrofolate + NADP+ <=> 5,10-Methenyltetrahydrofolate + NADPH (R01220, EC 1.5.1.5). Catalysed by methylenetetrahydrofolate dehydrogenase (NADP+) / methenyltetrahydrofolate cyclohydrolase: folD.
5,10-Methylenetetrahydrofolate => 5-Methyltetrahydrofolate. 5-Methyltetrahydrofolate + NAD+ <=> 5,10-Methylenetetrahydrofolate + NADH + H+ (R07168, EC 1.5.1.54). Catalysed by methylenetetrahydrofolate reductase (NADH): metF (ABNF92_14680).
(S)-3-Hydroxybutanoyl-CoA <=> Acetoacetyl-CoA. (S)-3-Hydroxybutanoyl-CoA + NADP+ <=> Acetoacetyl-CoA + NADPH + H+ (R01976, EC 1.1.1.157). Catalysed by 3-hydroxybutyryl-CoA dehydrogenase: paaH (ABNF92_15830).
2-Oxoglutarate => Succinyl-CoA. 2-Oxoglutarate + CoA + NAD+ <=> Succinyl-CoA + CO2 + NADH + H+ (R08549, EC 1.2.1.105). Catalysed by 2-oxoglutarate dehydrogenase E2 component (dihydrolipoamide succinyltransferase): odhB (ABNF92_01780).
alpha-D-Glucose 6-phosphate <=> beta-D-Fructose 6-phosphate (R02740, EC 5.3.1.9). Catalysed by glucose-6-phosphate isomerase: pgi.
L-Serine => Ammonia + Pyruvate. L-Serine <=> Pyruvate + Ammonia (R00220, EC 4.3.1.19). Catalysed by threonine dehydratase: ilvA (ABNF92_13095).
Formate => CO2. Formate + NAD+ <=> H+ + CO2 + NADH (R00519, EC 1.17.1.9). Catalysed by formate dehydrogenase iron-sulfur subunit: fdh3B (ABNF92_08905); formate dehydrogenase beta subunit: ABNF92_01530.
Formaldehyde => Formate. S-Formylglutathione + H2O <=> Formate + Glutathione (R00527, EC 3.1.2.12). Catalysed by S-formylglutathione hydrolase: fghA (ABNF92_09860).

## Modules complete in this genome
Serine biosynthesis, glycerate-3P => serine (M00020)
Cysteine biosynthesis, serine => cysteine (M00021)
Citrate cycle, first carbon oxidation, oxaloacetate => 2-oxoglutarate (M00010)
Citrate cycle, second carbon oxidation, 2-oxoglutarate => oxaloacetate (M00011)
Glycolysis, core module involving three-carbon compounds (M00002)
Glycolysis (Embden-Meyerhof pathway), glucose => pyruvate (M00001)
Pentose phosphate pathway, non-oxidative phase, fructose-6P => ribose-5P (M00007)
Entner-Doudoroff pathway, glucose-6P => glyceraldehyde-3P + pyruvate (M00008)
Phosphate acetyltransferase-acetate kinase pathway, acetyl-CoA => acetate (M00579)
Pyruvate oxidation, pyruvate => acetyl-CoA (M00307)
Methylcitrate cycle (M00982)
